One subsystem of Model Exported from COBRA Toolbox (emilpaulitz/PCM), a genome-scale metabolic model of an organism or community that the file does not name: 4 reactions.

- H2O, water + Adenosine 5-triphosphate + Glutamine + Deamino-NAD+ -> Adenosine 5-monophosphate + Diphosphate, Pyrophosphate + Glutamate + H+, proton + NAD+ in the chloroplast. deamido-NAD+:L-glutamine amido-ligase (AMP-forming), no gene assigned. Evidence and GPR from Uniprot or BRENDA
- H2O, water + H+, proton + Nicotinamide -> Nicotinate + Ammonia in the chloroplast. nicotinamide amidohydrolase, no gene assigned. Evidence and GPR from Uniprot or BRENDA
- H2O, water + Adenosine 5-triphosphate + Nicotinate + 5-Phosphoribosyl 1-pyrophosphate -> Adenosine 5-diphosphate + Orthophosphate + Diphosphate, Pyrophosphate + H+, proton + Nicotinic acid ribonucleotide in the chloroplast. 5-phospho-alpha-D-ribose 1-diphosphate:nicotinate ligase (ADP, diphosphate-forming), no gene assigned. Evidence and GPR from Uniprot or BRENDA
- Adenosine 5-triphosphate + H+, proton + Nicotinic acid ribonucleotide -> Diphosphate, Pyrophosphate + Deamino-NAD+ in the chloroplast. ATP:nicotinamide-nucleotide adenylyltransferase, no gene assigned. Evidence and GPR from Uniprot or BRENDA

Subsystem: MetaCyc:NAD salvage (plants)